A KEGG organism pathway
Organism: Brassica oleracea (wild cabbage) (Eukaryotes > Plants > Eudicots > Mustard family)
The steps and any description are KEGG's general ones. This genome's genes are matched to them by orthology.

## Reaction sequence 1
(1) Sulfate => Adenylyl sulfate. ATP + Sulfate <=> Diphosphate + Adenylyl sulfate (R00529, EC 2.7.7.4). Catalysed by 3'-phosphoadenosine 5'-phosphosulfate synthase: 106295272, 106296018, 106301631, 106312397, 106314589, 106336128.
(2) Adenylyl sulfate => Sulfite. AMP + Sulfite + Glutathione disulfide <=> Adenylyl sulfate + 2 Glutathione (R05717, EC 1.8.4.9). Catalysed by adenylyl-sulfate reductase (glutathione): 106306507, 106310441, 106319498, 106342464.
(3) Sulfite => Hydrogen sulfide. Hydrogen sulfide + 6 Oxidized ferredoxin + 3 H2O <=> Sulfite + 6 Reduced ferredoxin + 6 H+ (R00859, EC 1.8.7.1). Catalysed by sulfite reductase (ferredoxin): 106318512, 106335494.

## Further reactions
Adenylyl sulfate => 3'-Phosphoadenylyl sulfate. ATP + Adenylyl sulfate <=> ADP + 3'-Phosphoadenylyl sulfate (R00509, EC 2.7.1.25). Catalysed by adenylylsulfate kinase: 106293238, 106302172, 106302805, 106313567, 106313756, 106331528, 106332457, 106334936; 3'-phosphoadenosine 5'-phosphosulfate synthase: 106295272, 106296018, 106301631, 106312397, 106314589, 106336128.
Hydrogen sulfide => L-Cysteine. O-Acetyl-L-serine + Hydrogen sulfide <=> L-Cysteine + Acetate (R00897, EC 2.5.1.47). Catalysed by cysteine synthase: 106294797, 106300362, 106305546, 106307369, 106309416, 106313347, 106317906, 106325307, 106328650, 106336609, 106341907, 106342808; L-3-cyanoalanine synthase/ cysteine synthase: 106311835, 106336914, 106338498.

Name of this pathway: Sulfur cycle - Brassica oleracea (wild cabbage)
KEGG pathway boe01320
Class: Pathway map

## Modules complete in this genome
Cysteine biosynthesis, serine => cysteine (M00021)
Assimilatory sulfate reduction, plants, sulfate => H2S (M00987)
